One subsystem of BPE_RA9 (Devlin-Moyer/macaw), a genome-scale metabolic model of an organism or community that the file does not name: 3 reactions and 2 genes.

- oxygen + Saturated-Fatty-Acyl-CoA -> hydrogen peroxide + trans-2,3-dehydroacyl-CoA in the system. acyl-CoA oxidase;acyl-coenzyme A oxidase;fatty-acyl coenzyme A oxidase;fatty acyl-CoA oxidase;acyl coA oxidase;branched chain fatty acyl-CoA oxidase (EC 1.3.3.6), encoded by BP1537.
- trans-2,3-dehydroacyl-CoA + H2O -> (3S)-3-hydroxyacyl-CoA in the system. (3S)-3-hydroxyacyl-CoA hydro-lyase;Enoyl-CoA hydratase, mitochondrial;enoyl-CoA hydratase;2-enoyl-CoA hydratase (EC 4.2.1.17), encoded by BP0669.
- (3S)-3-hydroxyacyl-CoA + NAD+ -> 3-KETOACYL-COA + NADH + H+ in the system. 3-hydroxyacyl-CoA dehydrogenase;(S)-3-hydroxyacyl-CoA:NAD+ oxidoreductase;3-hydroxyacyl-CoA dehydrogenase type-2;3S-hydroxyacyl-CoA dehydrogenase;Hydroxyacyl-coenzyme A dehydrogenase, mitochondrial (EC 1.1.1.35), encoded by BP0669.

Genes: BP1537, BP0669

Subsystem: methyl ketone biosynthesis (engineered)